Bacteroides xylanisolvens SD CC 1b (cgj-tang/MAMBO_MCMC_run): genome-scale metabolic model of Bacteroides xylanisolvens SD CC 1b
File Bacteroides_39.xml in the GitHub repository cgj-tang/MAMBO_MCMC_run.

The model has 1094 reactions, 983 metabolites and 886 genes. Metabolites by compartment: cytosol 888, extracellular 95.
The model file names no subsystems; reactions are grouped by the subsystem or pathway that their identifiers have in BiGG, VMH, KEGG or MetaCyc, so a group may be only a fragment of its pathway.

Subsystems (reactions, genes):
- Glycerophospholipid metabolism: 106, 23
- Exchange and demand reactions: 89, 0
- Fatty acid synthesis: 79, 14
- Cofactor and Prosthetic Group Biosynthesis: 70, 70
- Transport, extracellular: 59, 34
- Nucleotide Salvage Pathway: 58, 29
- Cell Envelope Biosynthesis: 53, 38
- Alternate Carbon Metabolism: 52, 105
- Transport: 40, 38
- Valine, leucine, and isoleucine metabolism: 24, 13
- Arginine and proline metabolism: 23, 25
- Purine and Pyrimidine Biosynthesis: 22, 29
- Folate Metabolism: 19, 21
- Tyrosine, Tryptophan, and Phenylalanine Metabolism: 18, 22
- Glycolysis / Gluconeogenesis: 18, 37
- Nucleotide interconversion: 15, 9
- Reactions with no subsystem: 15, 15
- Peptide metabolism: 15, 5
- Pentose phosphate pathway: 15, 18
- Histidine metabolism: 14, 15
- Exchange/demand reaction: 14, 107
- Citric Acid Cycle: 13, 15
- Biotin metabolism: 11, 7
- Oxidative Phosphorylation: 11, 9
- Pyruvate metabolism: 10, 16
- Alanine and Aspartate Metabolism: 10, 21
- Threonine and Lysine Metabolism: 10, 11
- Cell wall biosynthesis: 10, 4
- Starch and sucrose metabolism: 9, 30
- Lipopolysaccharide Biosynthesis / Recycling: 9, 10
- Aminosugar metabolism: 7, 9
- Methionine and cysteine metabolism: 7, 10
- Glutamate metabolism: 7, 12
- Methionine Metabolism: 6, 6
- Glycine, serine, alanine, and threonine metabolism: 6, 8
- Cysteine Metabolism: 5, 11
- Vitamin B6 metabolism: 5, 3
- NAD Metabolism: 5, 7
- Glycine and Serine Metabolism: 5, 6
- Lysine metabolism: 4, 1
- Purine catabolism: 4, 1
- Membrane Lipid Metabolism: 4, 8
- Ubiquinone and other terpenoid-quinone biosynthesis: 4, 4
- Fatty acid activation: 4, 5
- Fructose and mannose metabolism: 4, 9
- Peptidoglycan Metabolism: 4, 3
- Butanoate metabolism: 3, 5
- Nucleotide Metabolism: 3, 3
- Plant polysaccharide degradation: 3, 10
- Respiration: 3, 12
- Lipopolysaccharide biosynthesis: 3, 5
- Terpenoid backbone biosynthesis: 3, 2
- COA SYNTHESIS: 3, 4
- Glyoxylate Metabolism: 3, 1
- Inositol phosphate metabolism: 3, 2
- Pentose and glucuronate interconversions: 3, 4
- TETRAHYDROBIOPTERIN METABOLISM: 3, 1
- Amino Acid Metabolism: 2, 3
- Aminosugars metabolism: 2, 15
- Thiamine metabolism: 2, 2
- Redox Metabolism: 2, 3
- Phenylalanine, tyrosine and tryptophan biosynthesis: 2, 4
- Nitrogen metabolism: 2, 1
- Porphyrin and chlorophyll metabolism: 2, 2
- Pyrimidine metabolism: 2, 3
- Glyoxylate and dicarboxylate metabolism: 2, 1
- Folate biosynthesis: 2, 2
- Riboflavin metabolism: 2, 3
- Galactose metabolism: 2, 7
- Purine synthesis: 2, 3
- Central Metabolism: 2, 4
- Methylglyoxal Metabolism: 2, 4
- Pyrimidine synthesis: 2, 1
- Gluconeogenesis: 2, 1
- Tryptophan metabolism: 2, 2
- Aminobenzoate degradation: 1, 5
- Murein Recycling: 1, 0
- Energy Production and Conversion: 1, 2
- UREA CYCLE: 1, 1
- Selenoamino acid metabolism: 1, 1
- Urea cycle/amino group metabolism: 1, 1
- Alternate Carbon and Nitrogen source, Amines and Polyamines Metabolism: 1, 2
- Fatty Acid Degradation: 1, 5
- Glycine, serine and threonine metabolism: 1, 1
- One carbon pool by folate: 1, 2
- Peptidoglycan biosynthesis: 1, 1
- Alternate Carbon and Nitrogen source, Dipeptide Metabolism: 1, 5
- Amino acids and related molecules: 1, 2
- Phenylalanine metabolism: 1, 1
- Tyrosine metabolism: 1, 1
- Anaplerotic Reactions: 1, 1
- Propanoate metabolism: 1, 2
- Oxidoreduction of electron transfer metabolites: 1, 10
- Nucleotides and nucleic acids: 1, 1
- Nicotinate and nicotinamide metabolism: 1, 1
- Purine metabolism: 1, 1
- Vitamin B2 metabolism: 1, 3
- Nitrate Reduction Pathway: 1, 2
- TCA cycle: 1, 1
- CoA Biosynthesis: 1, 1
- Raffinose Metabolism: 1, 1
- LIPOATE METABOLISM: 1, 1
- Nucleotides: 1, 2
- ROS Detoxification: 1, 1
- Cell wall: 1, 1
- Cofactor and Prosthetic Group Metabolism: 1, 6
- Sulfur metabolism: 1, 1
- Ubiquinone Biosynthesis: 1, 2

Biomass reaction biomass0: 0.0078094 acyl carrier protein + 0.092476 Peptidoglycan polymer (n subunits) + 0.50006 L-alanine + 0.0078094 S-Adenosyl-L-methionine + 0.28827 L-argininium(1+) + 0.23468 L-asparagine + 0.23468 L-aspartate(1-) + 40.1701 ATP + 0.0078094 calcium(2+) + 0.0078094 Chloride + 0.0078094 Coenzyme A + 0.0078094 Co2+ + 0.12988 CTP + 0.0078094 Cu2+ + 0.08898 L-cysteine + 0.011747 dATP + 0.011747 dCTP + 0.011747 dGTP + DNA replication + 0.011747 dTTP + 0.0078094 Flavin adenine dinucleotide oxidized + 0.0078094 Fe2+ + 0.0078094 Fe3+ + 0.25601 L-glutamine + 0.25601 L-glutamate(1-) + 0.5958 Glycine + 0.2091 GTP + 34.7965 Water + 0.092623 L-histidine + 0.28255 L-isoleucine + 0.0078094 potassium + 0.43866 L-leucine + 0.33355 L-lysinium(1+) + 0.14934 L-methionine + 0.0078094 magnesium + 0.0078094 Mn2+ + 0.0078094 Nicotinamide adenine dinucleotide + 0.0078094 Nicotinamide adenine dinucleotide phosphate + 0.18056 L-phenylalanine + 0.21543 L-proline + Protein biosynthesis + 0.0078094 Pyridoxal 5'-phosphate + 0.0078094 Riboflavin + RNA transcription + 0.2097 L-serine + 0.0078094 sulfate + 0.24665 L-threonine + 0.055157 L-tryptophan + 0.13425 L-tyrosine + 0.092476 Undecaprenyl diphosphate + 0.14027 UTP + 0.4116 L-valine + 0.0078094 Zinc => 0.092476 Peptidoglycan polymer (n-1 subunits) + 40 ADP + 0.0078094 apoprotein + Produced biomass + 40 proton + 39.9922 hydrogenphosphate + 0.6024 Diphosphate